SRR9219897.asm1 (Gibbons-Lab/2021_microbiome_course_data): Cofactor and Prosthetic Group Biosynthesis
Organism: an organism or community that the file does not name
95 reactions and 79 genes.
The model file names no subsystems; reactions are grouped by the subsystem or pathway that their identifiers have in BiGG, VMH, KEGG or MetaCyc, so a group may be only a fragment of its pathway.

1. P-aminobenzoyl-glutamate hydrolase
   4-aminobenzoyl-glutamate + H2O <=> 4-Aminobenzoate + L-Glutamate  (cytosol)
   Genes: k141_239_44 and k141_273_3

2. Dihydrofolate synthase, EC 6.3.2.12, 6.3.2.17
   ATP + Dihydropteroate + L-Glutamate => ADP + 7,8-Dihydrofolate + H+ + Phosphate  (cytosol)
   Genes: k141_312_2

3. Dihydrofolate reductase, EC 1.5.1.3
   7,8-Dihydrofolate + H+ + NADPH <=> NADP+ + 5,6,7,8-Tetrahydrofolate  (cytosol)
   Genes: k141_256_63 or k141_256_64 or k141_449_10 or k141_646_15

4. Glutamyl-tRNA synthetase, EC 6.1.1.17, 6.1.1.24
   ATP + L-Glutamate + TRNA (Glu) => AMP + L-Glutamyl-tRNA(Glu) + Diphosphate  (cytosol)
   Genes: k141_346_6

5. Glutamyl-tRNA reductase, EC 1.2.1.70
   L-Glutamyl-tRNA(Glu) + H+ + NADPH => L-Glutamate 1-semialdehyde + NADP+ + TRNA (Glu)  (cytosol)

6. GSEALD
   L-Glutamate 1-semialdehyde + H2O + NADP+ => L-Glutamate + 2 H+ + NADPH  (cytosol)

7. Pyridoxal 5-phosphate synthase, EC 4.3.3.6
   Glyceraldehyde 3-phosphate + L-Glutamine + D-Ribulose 5-phosphate <=> L-Glutamate + 3 H2O + H+ + Phosphate + Pyridoxal 5'-phosphate  (cytosol)

8. D-alanine transaminase
   D-Alanine + Pyridoxal 5'-phosphate => Pyridoxamine 5'-phosphate + Pyruvate  (cytosol)
   Genes: k141_1665_57

9. Hypothetical enyme, EC 3.1.3.74
   H2O + Pyridoxamine 5'-phosphate => Phosphate + Pyridoxamine  (cytosol)
   Genes: k141_639_48

10. Pyridoxamine kinase, EC 2.7.1.35
   ATP + Pyridoxamine => ADP + H+ + Pyridoxamine 5'-phosphate  (cytosol)
   Genes: k141_1159_1 or k141_182_18

11. 1-deoxy-D-xylulose 5-phosphate synthase, EC 2.2.1.7
   Glyceraldehyde 3-phosphate + H+ + Pyruvate => CO2 + 1-deoxy-D-xylulose 5-phosphate  (cytosol)
   Genes: k141_952_69

12. 1-deoxy-D-xylulose reductoisomerase, EC 1.1.1.267
   1-deoxy-D-xylulose 5-phosphate + H+ + NADPH => 2-C-methyl-D-erythritol 4-phosphate + NADP+  (cytosol)
   Genes: k141_1268_2

13. Thiazole phosphate synthesis
   ATP + L-Cysteine + 1-deoxy-D-xylulose 5-phosphate + L-Tyrosine => 4-Hydroxy-benzyl alcohol + 4-Methyl-5-(2-phosphoethyl)-thiazole + L-Alanine + AMP + CO2 + H2O + H+ + Diphosphate  (cytosol)
   Genes: k141_1611_3 or k141_1665_19 or (k141_1665_19 and k141_242_10) or (k141_242_10 and k141_565_14)

14. Thiamine-phosphate diphosphorylase, EC 2.5.1.3
   2-Methyl-4-amino-5-hydroxymethylpyrimidine diphosphate + 4-Methyl-5-(2-phosphoethyl)-thiazole + H+ => Diphosphate + Thiamin monophosphate  (cytosol)
   Genes: k141_182_18

15. Alanine transaminase
   L-Alanine + Pyridoxal 5'-phosphate => Pyridoxamine 5'-phosphate + Pyruvate  (cytosol)
   Genes: k141_1665_57

16. Pyridoxal 5-phosphate phosphatase, EC 3.1.3.74
   H2O + Pyridoxal 5'-phosphate => Phosphate + Pyridoxal  (cytosol)
   Genes: k141_1051_5 or k141_1359_78 or k141_1535_48 or k141_255_9 or k141_639_48

17. Pyridoxal kinase, EC 2.7.1.35
   ATP + Pyridoxal => ADP + H+ + Pyridoxal 5'-phosphate  (cytosol)
   Genes: k141_182_18

18. Glutamate-1-semialdehyde aminotransferase, EC 5.4.3.8
   L-Glutamate 1-semialdehyde <=> 5-Amino-4-oxopentanoate  (cytosol)

19. 4-Hydroxy-L-threonine kinase, EC 2.7.1
   4-Hydroxy-L-threonine + ATP => ADP + H+ + O-Phospho-4-hydroxy-L-threonine  (cytosol)
   Genes: k141_254_15

20. 5'-deoxyadenosine nuclosidase
   5'-Deoxyadenosine + H2O => 5'-deoxyribose + Adenine  (cytosol)
   Genes: k141_1665_13

21. 4-amino-4-deoxychorismate synthase, EC 2.6.1.85
   Chorismate + L-Glutamine => 4-amino-4-deoxychorismate + L-Glutamate  (cytosol)
   Genes: k141_1317_22 or k141_1317_23 or k141_179_4 or (k141_1317_22 and k141_1317_23)

22. 4-aminobenzoate synthase, EC 4.1.3.38
   4-amino-4-deoxychorismate => 4-Aminobenzoate + H+ + Pyruvate  (cytosol)
   Genes: k141_1317_22 or k141_208_1 or k141_461_1

23. S-adenosylmethione:2-demethylmenaquinone methyltransferase
   2-Demethylmenaquinone 8 + S-Adenosyl-L-methionine => S-Adenosyl-L-homocysteine + H+ + Menaquinone 8  (cytosol)

24. L-aspartate oxidase
   L-Aspartate + Menaquinone 8 => H+ + Iminoaspartate + Menaquinol 8  (cytosol)
   Genes: k141_639_40

25. Quinolinate synthase, EC 2.5.1.72
   Dihydroxyacetone phosphate + Iminoaspartate => 2 H2O + Phosphate + Quinolinate  (cytosol)
   Genes: k141_639_42

26. Nicotinate-nucleotide diphosphorylase (carboxylating), EC 2.4.2.19
   2 H+ + 5-Phospho-alpha-D-ribose 1-diphosphate + Quinolinate => CO2 + Nicotinate D-ribonucleotide + Diphosphate  (cytosol)
   Genes: k141_639_41

27. 5-amino-6-(5-phosphoribosylamino)uracil reductase, EC 1.1.1.193
   5-Amino-6-(5'-phosphoribosylamino)uracil + H+ + NADPH => 5-Amino-6-(5'-phosphoribitylamino)uracil + NADP+  (cytosol)
   Genes: k141_639_45

28. Pyrimidine phosphatase, EC 3.1.3.-, 3.1.3.104
   5-Amino-6-(5'-phosphoribitylamino)uracil + H2O => 4-(1-D-Ribitylamino)-5-aminouracil + Phosphate  (cytosol)
   Genes: k141_1359_78

29. Aspartate 1-decarboxylase, EC 4.1.1.11, 4.1.1.15
   L-Aspartate + H+ => Beta-Alanine + CO2  (cytosol)
   Genes: k141_430_50

30. Pantothenate synthase, EC 6.3.2.1
   Beta-Alanine + ATP + (R)-Pantoate => AMP + H+ + (R)-Pantothenate + Diphosphate  (cytosol)
   Genes: k141_256_78

31. Pantothenate kinase, EC 2.7.1.33
   ATP + (R)-Pantothenate => D-4'-Phosphopantothenate + ADP + H+  (cytosol)
   Genes: k141_82_26

32. Phosphopantothenate-cysteine ligase, EC 6.3.2.5
   D-4'-Phosphopantothenate + CTP + L-Cysteine => N-((R)-4-Phosphopantothenoyl)-L-cysteine + CMP + H+ + Diphosphate  (cytosol)
   Genes: k141_1051_22

33. Phosphopantothenoylcysteine decarboxylase, EC 4.1.1.36
   N-((R)-4-Phosphopantothenoyl)-L-cysteine + H+ => CO2 + Pantetheine 4'-phosphate  (cytosol)
   Genes: k141_1051_22

34. Pantetheine-phosphate adenylyltransferase, EC 2.7.7.3
   ATP + H+ + Pantetheine 4'-phosphate => Dephospho-CoA + Diphosphate  (cytosol)
   Genes: k141_623_97

35. Dephospho-CoA kinase, EC 2.7.1.24
   ATP + Dephospho-CoA => ADP + CoA + H+  (cytosol)
   Genes: k141_678_49

36. L-aspartate oxidase
   L-Aspartate + Ubiquinone-8 => H+ + Iminoaspartate + Ubiquinol-8  (cytosol)
   Genes: k141_639_40

37. L-aspartate oxidase, EC 1.5.99
   L-Aspartate + Fumarate => H+ + Iminoaspartate + Succinate  (cytosol)
   Genes: k141_639_39 or k141_639_40

38. L-aspartate oxidase, EC 1.4.3.16
   L-Aspartate + O2 => Hydrogen peroxide + H+ + Iminoaspartate  (cytosol)
   Genes: k141_639_40

39. 4-(cytidine 5'-diphospho)-2-C-methyl-D-erythritol kinase, EC 2.7.1.148
   4-(cytidine 5'-diphospho)-2-C-methyl-D-erythritol + ATP => 2-phospho-4-(cytidine 5'-diphospho)-2-C-methyl-D-erythritol + ADP + H+  (cytosol)
   Genes: k141_254_15

40. 2-C-methyl-D-erythritol 2,4-cyclodiphosphate synthase, EC 4.6.1.12
   2-phospho-4-(cytidine 5'-diphospho)-2-C-methyl-D-erythritol => 2-C-methyl-D-erythritol 2,4-cyclodiphosphate + CMP  (cytosol)

41. 3,4-Dihydroxy-2-butanone-4-phosphate synthase, EC 4.1.99.12
   D-Ribulose 5-phosphate => 3,4-dihydroxy-2-butanone 4-phosphate + Formate  (cytosol)

42. 1-hydroxy-2-methyl-2-(E)-butenyl 4-diphosphate reductase (dmpp), EC 1.17.1.2
   1-hydroxy-2-methyl-2-(E)-butenyl 4-diphosphate + H+ + NADH => Dimethylallyl diphosphate + H2O + NAD+  (cytosol)
   Genes: k141_256_77

43. Dimethylallyltranstransferase, EC 2.5.1.1
   Dimethylallyl diphosphate + Isopentenyl diphosphate => Geranyl diphosphate + Diphosphate  (cytosol)
   Genes: k141_1355_18 or k141_621_37

44. Geranyltranstransferase, EC 2.5.1.10
   Geranyl diphosphate + Isopentenyl diphosphate => Farnesyl diphosphate + Diphosphate  (cytosol)
   Genes: k141_1355_18 or k141_621_37 or k141_646_28

45. Octaprenyl pyrophosphate synthase, EC 2.5.1.90
   Farnesyl diphosphate + 5 Isopentenyl diphosphate => All-trans-Octaprenyl diphosphate + 5 Diphosphate  (cytosol)
   Genes: k141_1355_18

46. 1,4-dihydroxy-2-naphthoate octaprenyltransferase, EC 2.5.1.74
   1,4-Dihydroxy-2-naphthoate + H+ + All-trans-Octaprenyl diphosphate => 2-Demethylmenaquinol 8 + CO2 + Diphosphate  (cytosol)
   Genes: k141_430_68

47. S-adenosylmethione:2-demthylmenaquinole methyltransferase (menaquinone 8), EC 2.1.1.163
   2-Demethylmenaquinol 8 + S-Adenosyl-L-methionine => S-Adenosyl-L-homocysteine + H+ + Menaquinol 8  (cytosol)

48. Hydroxybenzoate octaprenyltransferase, EC 2.5.1.39
   4-Hydroxybenzoate + All-trans-Octaprenyl diphosphate => 3-Octaprenyl-4-hydroxybenzoate + Diphosphate  (cytosol)

49. Octaprenyl-hydroxybenzoate decarboxylase, EC 4.1.1.98
   3-Octaprenyl-4-hydroxybenzoate + H+ => 2-Octaprenylphenol + CO2  (cytosol)
   Genes: k141_430_68

50. 2-Octaprenylphenol hydroxylase
   2-Octaprenylphenol + 0.5 O2 => 2-Octaprenyl-6-hydroxyphenol  (cytosol)
   Genes: k141_271_55

51. Undecaprenyl diphosphate synthase, EC 2.5.1.31
   Farnesyl diphosphate + 8 Isopentenyl diphosphate + H+ => 8 Diphosphate + Undecaprenyl diphosphate  (cytosol)
   Genes: k141_646_28 or (k141_1355_18 and k141_646_28)

52. Isopentenyl-diphosphate D-isomerase, EC 5.3.3.2
   Isopentenyl diphosphate <=> Dimethylallyl diphosphate  (cytosol)
   Genes: k141_430_19

53. Erythrose 4-phosphate dehydrogenase, EC 1.2.1.72
   D-Erythrose 4-phosphate + H2O + NAD+ <=> 4-Phospho-D-erythronate + 2 H+ + NADH  (cytosol)
   Genes: k141_459_13

54. GDP diphosphokinase, EC 2.7.6.5
   ATP + GDP => AMP + H+ + Guanosine 3',5'-bis(diphosphate)  (cytosol)
   Genes: k141_1224_29 or k141_1359_38

55. Guanosine-3',5'-bis(diphosphate) 3'-diphosphatase, EC 3.1.7.2
   H2O + Guanosine 3',5'-bis(diphosphate) => GDP + Diphosphate  (cytosol)
   Genes: k141_1224_29 or k141_1359_38

56. Glutathione oxidoreductase, EC 1.8.1.7
   Oxidized glutathione + H+ + NADPH <=> 2 Reduced glutathione + NADP+  (cytosol)
   Genes: k141_256_16 or k141_870_5

57. Glutathione hydralase (periplasmic), EC 3.4.19.13
   Reduced glutathione + H2O => Cys Gly + L-Glutamate  (periplasm)

58. GTP cyclohydrolase I, EC 3.5.4.16
   GTP + H2O => 2-Amino-4-hydroxy-6-(erythro-1,2,3-trihydroxypropyl)dihydropteridine triphosphate + Formate + H+  (cytosol)

59. Dihydroneopterin triphosphate pyrophosphatase, EC 3.6.1.67
   2-Amino-4-hydroxy-6-(erythro-1,2,3-trihydroxypropyl)dihydropteridine triphosphate + H2O => Dihydroneopterin monophosphate + H+ + Diphosphate  (cytosol)
   Genes: k141_100_1 or k141_1665_11 or k141_256_80 or k141_49_20

60. Dihydroneopterin monophosphate dephosphorylase, EC 3.6.1.-
   Dihydroneopterin monophosphate + H2O => Dihydroneopterin + Phosphate  (cytosol)
   Genes: k141_100_1 or k141_256_80 or k141_49_20

61. GTP diphosphokinase, EC 2.7.6.5
   ATP + GTP => AMP + Guanosine 3'-diphosphate 5'-triphosphate + H+  (cytosol)
   Genes: k141_1224_29 or k141_1359_38

62. Guanosine 3'-diphosphate 5'-triphosphate 3'-diphosphatase, EC 3.1.7.2
   Guanosine 3'-diphosphate 5'-triphosphate + H2O => GTP + Diphosphate  (cytosol)
   Genes: k141_1224_29

63. Hydroxymethylpyrimidine kinase (ATP), EC 2.7.1.49
   4-Amino-5-hydroxymethyl-2-methylpyrimidine + ATP => 4-Amino-2-methyl-5-phosphomethylpyrimidine + ADP + H+  (cytosol)
   Genes: k141_182_18 or k141_952_3

64. Phosphomethylpyrimidine kinase, EC 2.7.4.7
   4-Amino-2-methyl-5-phosphomethylpyrimidine + ATP => 2-Methyl-4-amino-5-hydroxymethylpyrimidine diphosphate + ADP  (cytosol)
   Genes: k141_1159_1 or k141_182_18 or k141_459_24 or k141_952_3

65. 2-Methyl-4-amino-5-hydroxymethylpyrimidine diphosphatase
   2-Methyl-4-amino-5-hydroxymethylpyrimidine diphosphate + H2O => 4-Amino-2-methyl-5-phosphomethylpyrimidine + H+ + Phosphate  (cytosol)
   Genes: k141_1359_78 or k141_1535_48 or k141_255_9

66. Isochorismate synthase, EC 5.4.4.2
   Chorismate <=> Isochorismate  (cytosol)

67. Isochorismatase, EC 3.3.2.1
   H2O + Isochorismate => 2,3-Dihydro-2,3-dihydroxybenzoate + Pyruvate  (cytosol)

68. 2,3-dihydro-2,3-dihydroxybenzoate dehydrogenase, EC 1.3.1.28
   2,3-Dihydro-2,3-dihydroxybenzoate + NAD+ <=> 2,3-Dihydroxybenzoate + H+ + NADH  (cytosol)
   Genes: k141_1535_66 or k141_623_43

69. 1-hydroxy-2-methyl-2-(E)-butenyl 4-diphosphate reductase (ipdp), EC 1.17.1.2
   1-hydroxy-2-methyl-2-(E)-butenyl 4-diphosphate + H+ + NADH => H2O + Isopentenyl diphosphate + NAD+  (cytosol)
   Genes: k141_256_77

70. Lipoate-ATP adenylate transferase, EC 2.7.7.63, 6.3.1.20
   ATP + Lipoate + H+ => Lipoyl-AMP + Diphosphate  (cytosol)
   Genes: k141_256_55

71. Lipoyl-adenylate protein ligase
   Lipoyl-AMP => AMP + Lipoate (protein bound)  (cytosol)
   Genes: k141_256_55 or k141_621_13

72. L threonine kinase, EC 2.7.1.177
   ATP + L-Threonine => ADP + H+ + L-Threonine O-3-phosphate  (cytosol)
   Genes: k141_254_35

73. L threonine phosphate decarboxylase, EC 4.1.1.81
   H+ + L-Threonine O-3-phosphate => D-1-Aminopropan-2-ol O-phosphate + CO2  (cytosol)
   Genes: k141_1665_64

74. 3-methyl-2-oxobutanoate hydroxymethyltransferase, EC 2.1.2.11
   3-Methyl-2-oxobutanoate + H2O + 5,10-Methylenetetrahydrofolate => 2-Dehydropantoate + 5,6,7,8-Tetrahydrofolate  (cytosol)

75. 2-dehydropantoate 2-reductase, EC 1.1.1.169
   2-Dehydropantoate + H+ + NADPH => NADP+ + (R)-Pantoate  (cytosol)
   Genes: k141_239_49

76. NAD diphosphatase, EC 3.6.1.22, 3.6.1.9
   H2O + NAD+ => AMP + 2 H+ + NMN  (cytosol)
   Genes: k141_1303_20 or k141_914_1

77. Nicotinamide-nucleotide adenylyltransferase, EC 2.7.7.1, 2.7.7.18
   ATP + H+ + NMN => NAD+ + Diphosphate  (cytosol)
   Genes: k141_623_30

78. NMN nucleosidase, EC 3.2.2.14
   H2O + NMN => H+ + Nicotinamide + Alpha-D-Ribose 5-phosphate  (cytosol)
   Genes: k141_459_4

79. Nicotinamidase, EC 3.5.1.19
   H2O + Nicotinamide => Nicotinate + Ammonium  (cytosol)
   Genes: k141_1359_35 or k141_1665_14

80. Nicotinic acid mononucleotide pyrophosphorylase, EC 6.3.4.21
   ATP + H2O + Nicotinate + 5-Phospho-alpha-D-ribose 1-diphosphate => ADP + Nicotinate D-ribonucleotide + Phosphate + Diphosphate  (cytosol)
   Genes: k141_100_9

81. NAD kinase, EC 2.7.1.23
   ATP + NAD+ => ADP + H+ + NADP+  (cytosol)
   Genes: k141_1359_39

82. NAD nucleosidase, EC 3.2.2.5, 3.2.2.6, 3.5.1.-
   H2O + NAD+ => ADPribose + H+ + Nicotinamide  (cytosol)

83. NAD synthase (nh3), EC 6.3.1.5, 6.3.5.1
   ATP + Deamino-NAD+ + Ammonium => AMP + H+ + NAD+ + Diphosphate  (cytosol)
   Genes: k141_100_10

84. PNCDC, EC 4.1.1.30
   H+ + N-Pantothenoylcysteine => CO2 + Pantetheine  (cytosol)
   Genes: k141_82_26

85. Riboflavin synthase, EC 2.5.1.9
   2 6,7-Dimethyl-8-(1-D-ribityl)lumazine => 4-(1-D-Ribitylamino)-5-aminouracil + Riboflavin C17H20N4O6  (cytosol)

86. Flavin reductase, EC 1.5.1.30, 1.5.1.41
   H+ + NADPH + Riboflavin C17H20N4O6 => NADP+ + Reduced riboflavin  (cytosol)
   Genes: k141_1526_3

87. Riboflavin kinase, EC 2.7.1.26
   ATP + Riboflavin C17H20N4O6 => ADP + FMN C17H19N4O9P + H+  (cytosol)
   Genes: k141_646_16

88. FMN adenylyltransferase, EC 2.7.7.2
   ATP + FMN C17H19N4O9P + H+ => FAD + Diphosphate  (cytosol)
   Genes: k141_646_16

89. FMN reductase, EC 1.5.1.-, 1.5.1.36, 1.5.1.39, 1.5.1.41, 1.5.1.42
   FMN C17H19N4O9P + H+ + NADH => Reduced FMN + NAD+  (cytosol)
   Genes: k141_1317_8

90. O-succinylbenzoate-CoA synthase, EC 4.2.1.113
   2-Succinyl-6-hydroxy-2,4-cyclohexadiene-1-carboxylate => H2O + O-Succinylbenzoate  (cytosol)

91. O-succinylbenzoate-CoA ligase, EC 6.2.1.26
   ATP + CoA + O-Succinylbenzoate => AMP + Diphosphate + O-Succinylbenzoyl-CoA  (cytosol)
   Genes: k141_621_6

92. Naphthoate synthase, EC 4.1.3.36
   O-Succinylbenzoyl-CoA => CoA + 1,4-Dihydroxy-2-naphthoate  (cytosol)

93. Thiamin pyrophosphatase, EC 3.6.1.-, 3.6.1.15
   H2O + Thiamine diphosphate => H+ + Phosphate + Thiamin monophosphate  (cytosol)
   Genes: k141_339_12 or k141_639_48

94. Pyridoxine 5-phosphate phosphatase, EC 3.1.3.74
   H2O + Pyridoxine 5'-phosphate => Phosphate + Pyridoxine  (cytosol)
   Genes: k141_1051_5 or k141_639_48

95. Pyridoxine kinase, EC 2.7.1.35
   ATP + Pyridoxine => ADP + H+ + Pyridoxine 5'-phosphate  (cytosol)
   Genes: k141_1159_1 or k141_182_18

Genes: k141_1359_78, k141_1535_48, k141_255_9, k141_239_44, k141_273_3, k141_254_15, k141_1665_13, k141_1317_22, k141_208_1, k141_461_1, k141_1317_23, k141_179_4, k141_1665_57, k141_639_45, k141_430_50, k141_639_40, k141_639_39, k141_1535_66, k141_623_43, k141_256_63, k141_256_64, k141_449_10, k141_646_15, k141_312_2, k141_430_68, k141_1355_18, k141_621_37, k141_256_77, k141_100_1, k141_256_80, k141_49_20, k141_1665_11, k141_678_49, k141_239_49, k141_1268_2, k141_952_69, k141_459_13, k141_1526_3, k141_646_16, k141_1317_8, k141_1224_29, k141_1359_38, k141_346_6, k141_646_28, k141_256_16, k141_870_5, k141_182_18, k141_952_3, k141_639_48, k141_430_19, k141_256_55, k141_621_13, k141_254_35, k141_1303_20, k141_914_1, k141_1359_39, k141_100_10, k141_100_9, k141_623_30, k141_459_4, k141_1359_35, k141_1665_14, k141_639_41, k141_271_55, k141_256_78, k141_1051_5, k141_1159_1, k141_459_24, k141_82_26, k141_1051_22, k141_623_97, k141_639_42, k141_621_6, k141_339_12, k141_1665_64, k141_1611_3, k141_1665_19, k141_242_10, k141_565_14